Fatty Acid Degradation in Sanguibacteroides justesenii
Subsystem of 1547597.7 (emmamglass/ProbioticsAndWomensHealth), a genome-scale metabolic model of Sanguibacteroides justesenii. It holds 7 reactions and 8 genes.
The model file names no subsystems; reactions are grouped by the subsystem or pathway that their identifiers have in BiGG, VMH, KEGG or MetaCyc, so a group may be only a fragment of its pathway.
The model names genes by KEGG entries, such as buy:D8S85_10265. These are probably homologs, not this organism's own genes.

1. Butanoyl-CoA:oxygen 2-oxidoreductase (rxn31412_c), EC 1.3.3.6, 1.3.8.1, 1.3.99.-
   FAD + Butyryl-CoA ⇌ Crotonyl-CoA + FADH2  (cytosol)
   Genes: buy:D8S85_10265 or dalk:DSCA_58830 or lbj:LBJ_1648 or fnu:FN1424

2. Probable Enoyl-Coa Hydratase/Isomerase (rxn34630_c), EC 4.2.1.-, 4.2.1.17, 4.2.1.55
   H2O + Crotonyl-CoA ⇌ (S)-3-Hydroxybutyryl-CoA  (cytosol)
   Genes: buy:D8S85_10405 or pir:VN12_13235

3. Lauroyl-CoA:(acceptor) 2,3-oxidoreductase (rxn31441_c), EC 1.3.3.6, 1.3.99.-, 1.3.99.13
   (2E)-Dodecenoyl-CoA + FADH2 → Lauroyl-CoA + FAD  (cytosol)
   Genes: dalk:DSCA_58830 or lbj:LBJ_1648

4. Octanoyl-CoA:oxygen 2-oxidoreductase (rxn31439_c), EC 1.3.3.6, 1.3.99.-, 1.3.99.13
   (2E)-Octenoyl-CoA + FADH2 → Octanoyl-CoA + FAD  (cytosol)
   Genes: dalk:DSCA_58830 or lbj:LBJ_1648

5. Decanoyl-CoA:(acceptor) 2,3-oxidoreductase (rxn31451_c), EC 1.3.3.6, 1.3.99.-, 1.3.99.13
   (2E)-Decenoyl-CoA + FADH2 → Decanoyl-CoA + FAD  (cytosol)
   Genes: dalk:DSCA_58830 or lbj:LBJ_1648

6. Acetyl-Coa C-Acyltransferase, Putative / 3-Ketoacyl-Coa Thiolase, Putative (rxn31210_c), EC 2.3.1.9
   2 Acetyl-CoA ⇌ CoA + Acetoacetyl-CoA  (cytosol)
   Genes: buy:D8S85_10260

7. Aldehyde:NAD+ oxidoreductase (rxn15053_c), EC 1.2.1.3, 1.2.1.5
   RCHO + H2O + NAD ⇌ Fatty acid + NADH + 2 H+  (cytosol)
   Genes: buy:D8S85_09550

Genes: buy:D8S85_10265, dalk:DSCA_58830, lbj:LBJ_1648, fnu:FN1424, buy:D8S85_10405, pir:VN12_13235, buy:D8S85_10260, buy:D8S85_09550